Glyoxylate Metabolism in an organism or community that the file does not name
Subsystem of SRR9274596.asm1 (Gibbons-Lab/2021_microbiome_course_data), a genome-scale metabolic model of an organism or community that the file does not name. It holds 5 reactions and 4 genes.
The model file names no subsystems; reactions are grouped by the subsystem or pathway that their identifiers have in BiGG, VMH, KEGG or MetaCyc, so a group may be only a fragment of its pathway.

reaction | equation | compartment | EC | gene rule | PMID
4HGLSD | L 4 Hydroxyglutamate semialdehyde + H2O + Nicotinamide adenine dinucleotide <-> L erythro 4 Hydroxyglutamate + 2 H+ + Nicotinamide adenine dinucleotide - reduced | cytosol | 1.2.1.88 | k141_429_31 | -
Dehydroglycine Hydratase | Dehydroglycine + H2O + H+ -> Glyoxylate + Ammonium | cytosol | - | none (spontaneous) | -
Glycolate dehydrogenase (NAD) | Glyoxylate + H+ + Nicotinamide adenine dinucleotide - reduced -> Glycolate + Nicotinamide adenine dinucleotide | cytosol | 1.1.1.26, 1.1.1.29, 1.1.1.79 | k141_284_15 or k141_457_108 | -
Glycolate dehydrogenase (NADP) | Glyoxylate + H+ + Nicotinamide adenine dinucleotide phosphate - reduced -> Glycolate + Nicotinamide adenine dinucleotide phosphate | cytosol | 1.1.1.79 | k141_457_108 | -
Glycerate kinase | ATP + (R)-Glycerate -> 3-Phospho-D-glycerate + ADP + H+ | cytosol | 2.7.1.31 | k141_83_11 | -

Genes: k141_429_31, k141_83_11, k141_284_15, k141_457_108